Synthesis and degradation of ketone bodies in Anaerococcus tetradius
Subsystem of 33036.0 (lanl/friendlyNets), a genome-scale metabolic model of Anaerococcus tetradius. It holds 3 reactions.
The model file names no subsystems; reactions are grouped by the subsystem or pathway that their identifiers have in BiGG, VMH, KEGG or MetaCyc, so a group may be only a fragment of its pathway.

1. acetyl-CoA:acetoacetyl-CoA C-acetyltransferase (thioester-hydrolysing, carboxymethyl-forming), EC 2.3.3.10, 4.1.3.5
   H2O + Acetyl-CoA + Acetoacetyl-CoA → HMG-CoA + CoA + H+  (cytosol)

2. succinyl-CoA:acetoacetate CoA-transferase, EC 2.8.3.5
   Succinate + Acetoacetyl-CoA → Succinyl-CoA + Acetoacetate  (cytosol)

3. (S)-3-hydroxy-3-methylglutaryl-CoA acetoacetate-lyase (acetyl-CoA-forming), EC 4.1.3.4
   Acetyl-CoA + Acetoacetate → HMG-CoA  (cytosol)